Starch and sucrose metabolism - Bartonella sp. JB63
KEGG pathway barj00500
Organism: Bartonella sp. JB63 (Prokaryotes > Bacteria > Alphaproteobacteria > Bartonella)
Projected from a reference pathway through KEGG orthologs, so not all of it need apply to this organism.
Class: Metabolism > Carbohydrate metabolism

Reactions
  D-Glucose 1-phosphate => UDP-glucose. UTP + D-Glucose 1-phosphate <=> Diphosphate + UDP-glucose (R00289, EC 2.7.7.9). Catalysed by UTP--glucose-1-phosphate uridylyltransferase: BJB63x_009440.
  D-Glucose 1-phosphate <=> D-Glucose 6-phosphate (R08639, EC 5.4.2.2). Catalysed by phosphoglucomutase: BJB63x_009930.
  D-Glucose 6-phosphate <=> D-Fructose 6-phosphate (R00771, EC 5.3.1.9). Catalysed by glucose-6-phosphate isomerase: BJB63x_001190.
